Arginine and proline metabolism - Helicobacter pylori BM012S
KEGG pathway hez00330
Organism: Helicobacter pylori BM012S (Prokaryotes > Bacteria > Campylobacterota > Helicobacter)
The steps and any description are KEGG's general ones. This genome's genes are matched to them by orthology.
Class: Metabolism > Amino acid metabolism

Proline degradation, proline => glutamate (module M00970, complete in this genome)
(1) L-Proline => (S)-1-Pyrroline-5-carboxylate. L-Proline + Quinone <=> (S)-1-Pyrroline-5-carboxylate + Hydroquinone (R01253, EC 1.5.5.2). Catalysed by RHH-type transcriptional regulator, proline utilization regulon repressor / proline dehydrogenase / delta 1-pyrroline-5-carboxylate dehydrogenase: U064_0397.
(2) (S)-1-Pyrroline-5-carboxylate <=> L-Glutamate 5-semialdehyde. L-Glutamate 5-semialdehyde <=> (S)-1-Pyrroline-5-carboxylate + H2O (R03314). Non-enzymatic.
(3) L-Glutamate 5-semialdehyde => L-Glutamate. L-Glutamate 5-semialdehyde + NADP+ + H2O <=> L-Glutamate + NADPH + H+ (R13148, EC 1.2.1.88). Catalysed by RHH-type transcriptional regulator, proline utilization regulon repressor / proline dehydrogenase / delta 1-pyrroline-5-carboxylate dehydrogenase: U064_0397.

Polyamine biosynthesis, arginine => agmatine => putrescine => spermidine (module M00133, partly present)
(1) L-Arginine => Agmatine. L-Arginine <=> Agmatine + CO2 (R00566, EC 4.1.1.19). Catalysed by arginine decarboxylase: U064_1349.
(2) Agmatine => Putrescine. Reaction R01157. No gene is listed for this step.
(3) New starting compound: S-Adenosyl-L-methionine => S-Adenosylmethioninamine. Reaction R00178. No gene is listed for this step.
(4) S-Adenosylmethioninamine + Putrescine => Spermidine. S-Adenosylmethioninamine + Putrescine <=> 5'-Methylthioadenosine + Spermidine (R01920, EC 2.5.1.16). Catalysed by spermidine synthase: U064_1140.

Further reactions
(S)-1-Pyrroline-5-carboxylate <=> L-Proline. L-Proline + NADP+ <=> (S)-1-Pyrroline-5-carboxylate + NADPH + H+ (R01251, EC 1.5.1.2). Catalysed by pyrroline-5-carboxylate reductase: U064_0194.
(S)-1-Pyrroline-5-carboxylate <=> L-Proline. L-Proline + NAD+ <=> (S)-1-Pyrroline-5-carboxylate + NADH + H+ (R01248, EC 1.5.1.2). Catalysed by pyrroline-5-carboxylate reductase: U064_0194.
L-Arginine => L-Ornithine. L-Arginine + H2O <=> L-Ornithine + Urea (R00551, EC 3.5.3.1). Catalysed by arginase: U064_1561.
4-Guanidinobutanamide => 4-Guanidinobutanoate. 4-Guanidinobutanamide + H2O <=> 4-Guanidinobutanoate + Ammonia (R03180, EC 3.5.1.4). Catalysed by amidase: U064_0635.
Agmatine => N-Carbamoylputrescine. Agmatine + H2O <=> N-Carbamoylputrescine + Ammonia (R01416, EC 3.5.3.12). Catalysed by agmatine deiminase: U064_0049, U064_0106.
N-Carbamoylputrescine => Putrescine. N-Carbamoylputrescine + H2O <=> Putrescine + CO2 + Ammonia (R01152, EC 3.5.1.53). Catalysed by N-carbamoylputrescine amidase: U064_1066.
Carboxyspermidine => Spermidine. Carboxyspermidine <=> Spermidine + CO2 (R09081, EC 4.1.1.96). Catalysed by carboxynorspermidine decarboxylase: U064_0023.
N1-[(S)-3-amino-3-carboxypropyl]agmatine => N1-(3-Aminopropyl)agmatine. N1-[(S)-3-amino-3-carboxypropyl]agmatine <=> N1-(3-Aminopropyl)agmatine + CO2 (R13284, EC 4.1.1.127). Catalysed by carboxyaminopropylagmatine decarboxylase: U064_0023.
L-Glutamate 5-semialdehyde => L-Glutamate. L-Glutamate 5-semialdehyde + NAD+ + H2O <=> L-Glutamate + NADH + H+ (R00245, EC 1.2.1.88). Catalysed by RHH-type transcriptional regulator, proline utilization regulon repressor / proline dehydrogenase / delta 1-pyrroline-5-carboxylate dehydrogenase: U064_0397.
(S)-1-Pyrroline-5-carboxylate => L-Glutamate. (S)-1-Pyrroline-5-carboxylate + NAD+ + 2 H2O <=> L-Glutamate + NADH + H+ (R00707, EC 1.2.1.88). Catalysed by RHH-type transcriptional regulator, proline utilization regulon repressor / proline dehydrogenase / delta 1-pyrroline-5-carboxylate dehydrogenase: U064_0397.
L-1-Pyrroline-3-hydroxy-5-carboxylate => Hydroxyproline. Hydroxyproline + NAD+ <=> L-1-Pyrroline-3-hydroxy-5-carboxylate + NADH + H+ (R03291, EC 1.5.1.2). Catalysed by pyrroline-5-carboxylate reductase: U064_0194.
L-1-Pyrroline-3-hydroxy-5-carboxylate => Hydroxyproline. Hydroxyproline + NADP+ <=> L-1-Pyrroline-3-hydroxy-5-carboxylate + NADPH + H+ (R03293, EC 1.5.1.2). Catalysed by pyrroline-5-carboxylate reductase: U064_0194.
L-4-Hydroxyglutamate semialdehyde => L-erythro-4-Hydroxyglutamate. L-erythro-4-Hydroxyglutamate + NADH + H+ <=> L-4-Hydroxyglutamate semialdehyde + NAD+ + H2O (R05051, EC 1.2.1.88). Catalysed by RHH-type transcriptional regulator, proline utilization regulon repressor / proline dehydrogenase / delta 1-pyrroline-5-carboxylate dehydrogenase: U064_0397.
L-erythro-4-Hydroxyglutamate => (4R)-4-Hydroxy-2-oxoglutarate. L-erythro-4-Hydroxyglutamate + 2-Oxoglutarate <=> (4R)-4-Hydroxy-2-oxoglutarate + L-Glutamate (R05052, EC 2.6.1.1). Catalysed by aspartate aminotransferase: U064_0981.
L-1-Pyrroline-3-hydroxy-5-carboxylate => L-erythro-4-Hydroxyglutamate. L-1-Pyrroline-3-hydroxy-5-carboxylate + NAD+ + 2 H2O <=> L-erythro-4-Hydroxyglutamate + NADH + H+ (R04444, EC 1.2.1.88). Catalysed by RHH-type transcriptional regulator, proline utilization regulon repressor / proline dehydrogenase / delta 1-pyrroline-5-carboxylate dehydrogenase: U064_0397.
L-1-Pyrroline-3-hydroxy-5-carboxylate => L-erythro-4-Hydroxyglutamate. L-1-Pyrroline-3-hydroxy-5-carboxylate + NADP+ + 2 H2O <=> L-erythro-4-Hydroxyglutamate + NADPH + H+ (R04445, EC 1.2.1.88). Catalysed by RHH-type transcriptional regulator, proline utilization regulon repressor / proline dehydrogenase / delta 1-pyrroline-5-carboxylate dehydrogenase: U064_0397.
Carboxynorspermidine => Norspermidine. Carboxynorspermidine <=> Norspermidine + CO2 (R09082, EC 4.1.1.96). Catalysed by carboxynorspermidine decarboxylase: U064_0023.

Modules complete in this genome
Proline degradation, proline => glutamate (M00970)
